panAcinetobacter_junii (opencobra/cobratoolbox): Glutathione metabolism
Organism: Acinetobacter junii SH205
5 reactions and 9 genes.

- L-cysteinylglycine + H2O → L-cysteine + Glycine in the cytosol. Alanyl Aminopeptidase (Cys-Gly) (EC 3.4.11.1, 3.4.11.2, 3.4.11.23), encoded by 575587.3.peg.2297 or 575587.3.peg.387 or 575587.3.peg.487 or 575587.3.peg.700 or 575587.3.peg.762.
- ATP + L-cysteine + L-glutamate → ADP + gamma-L-Glutamyl-L-cysteine + H+ + phosphate in the cytosol. Gamma-Glutamylcysteine Synthetase (EC 6.3.2.2), encoded by 575587.3.peg.1900.
- ATP + gamma-L-Glutamyl-L-cysteine + Glycine → ADP + Reduced glutathione + H+ + phosphate in the cytosol. Glutathione Synthetase (EC 6.3.2.3), encoded by 575587.3.peg.1865.
- 2 Reduced glutathione + Hydrogen peroxide → Oxidized glutathione + 2 H2O in the cytosol. Glutathione Peroxidase, encoded by 575587.3.peg.3006.
- 2 Reduced glutathione + NADP+ ⇌ Oxidized glutathione + H+ + NADPH in the cytosol. glutathione disulfide reductase, encoded by 575587.3.peg.936.